One subsystem of AAA027J17_SEED_model (joshamilton/Hamilton_acI_2017), a genome-scale metabolic model of an organism or community that the file does not name: 8 reactions and 13 genes.
The model file names no subsystems; reactions are grouped by the subsystem or pathway that their identifiers have in BiGG, VMH, KEGG or MetaCyc, so a group may be only a fragment of its pathway.

reaction | equation | compartment | EC | gene rule | PMID
L-1-Pyrroline-5-carboxylate:NAD+ oxidoreductase | 2 H2O + NAD + 1-Pyrroline-5-carboxylate ⇌ H+ + NADH + L-Glutamate | cytosol_0 | 1.5.1.12 | AAA027J17_CDS_1200 | -
L-Glutamate:ammonia ligase (ADP-forming) | ATP + NH3 + L-Glutamate → H+ + Phosphate + L-Glutamine + ADP | cytosol_0 | 6.3.1.2 | AAA027J17_CDS_1225 or AAA027J17_CDS_1130 | -
L-Glutamine:D-fructose-6-phosphate aminotransferase (hexose | D-fructose-6-phosphate + L-Glutamine ⇌ L-Glutamate + D-Glucosamine phosphate | cytosol_0 | 2.6.1.16 | AAA027J17_CDS_1629 or AAA027J17_CDS_1632 | -
L-Aspartate:2-oxoglutarate aminotransferase | L-Aspartate + 2-Oxoglutarate ⇌ Oxaloacetate + L-Glutamate | cytosol_0 | 2.6.1.1 | AAA027J17_CDS_1543 or AAA027J17_CDS_2002 | -
L-Glutamate:NADP+ oxidoreductase (transaminating) | NADP + 2 L-Glutamate ⇌ H+ + 2-Oxoglutarate + L-Glutamine + NADPH | cytosol_0 | 1.4.1.13 | AAA027J17_CDS_1286 and AAA027J17_CDS_1287 | -
4-Aminobutanoate:2-oxoglutarate aminotransferase | GABA + 2-Oxoglutarate ⇌ 4-Oxobutanoate + L-Glutamate | cytosol_0 | 2.6.1.19 | AAA027J17_CDS_1942 or AAA027J17_CDS_1599 | -
L-Aspartic acid:oxygen oxidoreductase (deaminating) | L-Aspartate + H2O + O2 → Oxaloacetate + NH3 + H2O2 | cytosol_0 | 1.4.3.16 | AAA027J17_CDS_2011 | -
L-Citrulline:L-aspartate ligase (AMP-forming) | ATP + L-Aspartate + Citrulline ⇌ AMP + L-Argininosuccinate + PPi | cytosol_0 | 6.3.4.5 | AAA027J17_CDS_1754 | -

Subsystem: Alanine, aspartate and glutamate metabolism